Pathway: Metabolic pathways - Mycoplasma tullyi (part 2 of 2)
KEGG pathway mtuy01100
Organism: Mycoplasma tullyi (Prokaryotes > Bacteria > Mycoplasmatota > Mycoplasma)
Genes are placed on KEGG's reference pathway by orthology. The organism may not use every step.

## Further reactions
  Pyruvate <=> Acetyl-CoA. Pyruvate + CoA + NAD+ <=> Acetyl-CoA + CO2 + NADH + H+ (R00209, EC 1.2.1.104). Catalysed by pyruvate dehydrogenase E1 component subunit alpha: pdhA (H3143_02420); pyruvate dehydrogenase E1 component subunit beta: H3143_02415; dihydrolipoyl dehydrogenase: lpdA; pyruvate dehydrogenase E2 component (dihydrolipoyllysine-residue acetyltransferase): H3143_02410.
  Pyruvate <=> (S)-Lactate. (S)-Lactate + NAD+ <=> Pyruvate + NADH + H+ (R00703, EC 1.1.1.27). Catalysed by L-lactate dehydrogenase: H3143_00360.
  Phosphoenolpyruvate <=> Pyruvate. Nucleoside triphosphate + Pyruvate <=> NDP + Phosphoenolpyruvate (R02320, EC 2.7.1.40). Catalysed by pyruvate kinase: pyk.
  2-Oxoglutarate <=> Succinyl-CoA. 2-Oxoglutarate + CoA + NAD+ <=> Succinyl-CoA + CO2 + NADH + H+ (R08549, EC 1.2.1.105). Catalysed by dihydrolipoyl dehydrogenase: lpdA.
  (3S)-Citramalyl-CoA <=> Itaconyl-CoA. (3S)-Citramalyl-CoA <=> Itaconyl-CoA + H2O (R02491, EC 4.2.1.56). Catalysed by itaconyl-CoA hydratase: H3143_01770.
  (S)-Methylmalonate semialdehyde <=> Methylmalonate. (S)-Methylmalonate semialdehyde + NAD+ + H2O <=> Methylmalonate + NADH + H+ (R03869, EC 1.2.1.3). Catalysed by aldehyde dehydrogenase (NAD+): H3143_03380.
  Itaconate <=> Itaconyl-CoA. Succinyl-CoA + Itaconate <=> Succinate + Itaconyl-CoA (R02407, EC 2.8.3.-). Catalysed by itaconate CoA-transferase: H3143_01775.
  GTP <=> Guanosine 3'-diphosphate 5'-triphosphate. ATP + GTP <=> AMP + Guanosine 3'-diphosphate 5'-triphosphate (R00429, EC 2.7.6.5). Catalysed by GTP diphosphokinase / guanosine-3',5'-bis(diphosphate) 3'-diphosphatase: H3143_00895.
  Guanosine 3',5'-bis(diphosphate) <=> GDP. Guanosine 3',5'-bis(diphosphate) + H2O <=> GDP + Diphosphate (R00336, EC 3.1.7.2). Catalysed by GTP diphosphokinase / guanosine-3',5'-bis(diphosphate) 3'-diphosphatase: H3143_00895.
  GDP <=> GTP. GTP + Pyruvate <=> GDP + Phosphoenolpyruvate (R00430, EC 2.7.1.40). Catalysed by pyruvate kinase: pyk.
  Guanine <=> GMP. GMP + Diphosphate <=> Guanine + 5-Phospho-alpha-D-ribose 1-diphosphate (R01229, EC 2.4.2.8). Catalysed by hypoxanthine phosphoribosyltransferase: hpt (H3143_00115).
  Xanthine <=> Xanthosine 5'-phosphate. Xanthosine 5'-phosphate + Diphosphate <=> Xanthine + 5-Phospho-alpha-D-ribose 1-diphosphate (R02142, EC 2.4.2.8). Catalysed by hypoxanthine phosphoribosyltransferase: hpt.
  Xanthosine <=> Xanthine. Xanthosine + Orthophosphate <=> Xanthine + alpha-D-Ribose 1-phosphate (R02297, EC 2.4.2.1). Catalysed by purine-nucleoside phosphorylase: deoD.
  Deoxyguanosine <=> Guanine. Deoxyguanosine + Orthophosphate <=> Guanine + 2-Deoxy-D-ribose 1-phosphate (R01969, EC 2.4.2.1). Catalysed by purine-nucleoside phosphorylase: deoD.
  Folinic acid <=> 5,10-Methenyltetrahydrofolate. ATP + Folinic acid + H+ <=> ADP + Orthophosphate + 5,10-Methenyltetrahydrofolate (R02301, EC 6.3.3.2). Catalysed by 5-formyltetrahydrofolate cyclo-ligase: H3143_01785.
  Tetrahydrofolate <=> 10-Formyltetrahydrofolate. L-Methionyl-tRNA + 10-Formyltetrahydrofolate <=> Tetrahydrofolate + N-Formylmethionyl-tRNA (R03940, EC 2.1.2.9). Catalysed by methionyl-tRNA formyltransferase: H3143_00580.
  Adenosine <=> Adenine. Adenosine + Orthophosphate <=> Adenine + alpha-D-Ribose 1-phosphate (R01561, EC 2.4.2.1). Catalysed by purine-nucleoside phosphorylase: deoD.
  AMP <=> Adenine. AMP + Diphosphate <=> Adenine + 5-Phospho-alpha-D-ribose 1-diphosphate (R00190, EC 2.4.2.7). Catalysed by adenine phosphoribosyltransferase: apt (H3143_00910).
  dATP <=> dADP. dATP + Pyruvate <=> dADP + Phosphoenolpyruvate (R01138, EC 2.7.1.40). Catalysed by pyruvate kinase: pyk.
  dADP <=> dAMP. ATP + dAMP <=> ADP + dADP (R01547, EC 2.7.4.3). Catalysed by adenylate kinase: H3143_00350.
  Deoxyadenosine <=> Adenine. Deoxyadenosine + Orthophosphate <=> Adenine + 2-Deoxy-D-ribose 1-phosphate (R02557, EC 2.4.2.1). Catalysed by purine-nucleoside phosphorylase: deoD.
  1-(5'-Phosphoribosyl)-5-amino-4-imidazolecarboxamide <=> 5-Amino-4-imidazolecarboxyamide. 1-(5'-Phosphoribosyl)-5-amino-4-imidazolecarboxamide + Diphosphate <=> 5-Amino-4-imidazolecarboxyamide + 5-Phospho-alpha-D-ribose 1-diphosphate (R04378, EC 2.4.2.7). Catalysed by adenine phosphoribosyltransferase: apt.
  Hypoxanthine <=> Deoxyinosine. Deoxyinosine + Orthophosphate <=> Hypoxanthine + 2-Deoxy-D-ribose 1-phosphate (R02748, EC 2.4.2.1). Catalysed by purine-nucleoside phosphorylase: deoD.
  IMP <=> Hypoxanthine. IMP + Diphosphate <=> Hypoxanthine + 5-Phospho-alpha-D-ribose 1-diphosphate (R01132, EC 2.4.2.8). Catalysed by hypoxanthine phosphoribosyltransferase: hpt.
  Dimethylallyl diphosphate <=> tRNA containing 6-isopentenyladenosine. Dimethylallyl diphosphate + tRNA adenine <=> Diphosphate + tRNA containing 6-isopentenyladenosine (R01122, EC 2.5.1.75). Catalysed by tRNA dimethylallyltransferase: H3143_00805.
  D-Fructose 1-phosphate <=> Glycerone phosphate. D-Fructose 1-phosphate <=> Glycerone phosphate + D-Glyceraldehyde (R02568, EC 4.1.2.13). Catalysed by fructose-bisphosphate aldolase, class II: fba.
  alpha-D-Glucose 6-phosphate <=> alpha-D-Glucose. Protein N(pi)-phospho-L-histidine + D-Glucose <=> Protein histidine + alpha-D-Glucose 6-phosphate (R02738, EC 2.7.1.199). Catalysed by glucose PTS system EIICBA or EIICB component: H3143_00635.
  Cytidine <=> Uridine. Cytidine + H2O <=> Uridine + Ammonia (R01878, EC 3.5.4.5). Catalysed by cytidine deaminase: cdd (H3143_02890).
  CMP <=> Cytidine. ATP + Cytidine <=> ADP + CMP (R00513, EC 2.7.1.48). Catalysed by uridine kinase: udk (H3143_02195).
  CMP <=> Cytidine. UTP + Cytidine <=> UDP + CMP (R00516). Catalysed by uridine kinase: udk.
  CMP <=> Cytidine. GTP + Cytidine <=> GDP + CMP (R00517, EC 2.7.1.48). Catalysed by uridine kinase: udk.
  CMP <=> Cytidine. dATP + Cytidine <=> dADP + CMP (R01548). Catalysed by uridine kinase: udk.
  CMP <=> Cytidine. dGTP + Cytidine <=> dGDP + CMP (R02091). Catalysed by uridine kinase: udk.
  CMP <=> Cytidine. dCTP + Cytidine <=> dCDP + CMP (R02371). Catalysed by uridine kinase: udk.
  CMP <=> Cytidine. dUTP + Cytidine <=> dUDP + CMP (R02372). Catalysed by uridine kinase: udk.
  CDP <=> CMP. ATP + CMP <=> ADP + CDP (R00512, EC 2.7.4.25). Catalysed by CMP/dCMP kinase: cmk (H3143_00740).
  dUDP <=> dUMP. ATP + dUMP <=> ADP + dUDP (R02098, EC 2.7.4.9). Catalysed by dTMP kinase: tmk.
  dUMP <=> dCMP. dCMP + H2O <=> dUMP + Ammonia (R01663, EC 3.5.4.12). Catalysed by dCMP deaminase: H3143_00230.
  L-Serine <=> 5,10-Methylenetetrahydromethanopterin. L-Serine + 5,6,7,8-Tetrahydromethanopterin <=> 5,10-Methylenetetrahydromethanopterin + Glycine + H2O (R09099, EC 2.1.2.1). Catalysed by glycine hydroxymethyltransferase: H3143_01345.
  UMP <=> Uracil. UMP + Diphosphate <=> Uracil + 5-Phospho-alpha-D-ribose 1-diphosphate (R00966, EC 2.4.2.9). Catalysed by uracil phosphoribosyltransferase: upp (H3143_01365).
  UMP <=> Uridine. UTP + Uridine <=> UDP + UMP (R00967). Catalysed by uridine kinase: udk.
  UMP <=> Uridine. GTP + Uridine <=> GDP + UMP (R00968, EC 2.7.1.48). Catalysed by uridine kinase: udk.
  UMP <=> Uridine. ITP + Uridine <=> IDP + UMP (R00970). Catalysed by uridine kinase: udk.
  UMP <=> Uridine. dGTP + Uridine <=> dGDP + UMP (R01880). Catalysed by uridine kinase: udk.
  UMP <=> Uridine. dTTP + Uridine <=> dTDP + UMP (R02097). Catalysed by uridine kinase: udk.
  UMP <=> Uridine. dCTP + Uridine <=> dCDP + UMP (R02327). Catalysed by uridine kinase: udk.
  UMP <=> Uridine. dUTP + Uridine <=> dUDP + UMP (R02332). Catalysed by uridine kinase: udk.
  Thiamin diphosphate <=> Thiamin monophosphate. Thiamin diphosphate + H2O <=> Thiamin monophosphate + Orthophosphate (R00615, EC 3.6.1.-). Catalysed by ribosome biogenesis GTPase / thiamine phosphate phosphatase: rsgA.
  Thiamin diphosphate <=> Thiamin triphosphate. Thiamin diphosphate + ADP <=> Thiamin triphosphate + AMP (R11319, EC 2.7.4.3). Catalysed by adenylate kinase: H3143_00350.
  D-Glucuronolactone <=> D-Glucarate. D-Glucuronolactone + NAD+ + 2 H2O <=> D-Glucarate + NADH + H+ (R02957, EC 1.2.1.3). Catalysed by aldehyde dehydrogenase (NAD+): H3143_03380.
  Indole-3-acetaldehyde <=> Indole-3-acetate. Indole-3-acetaldehyde + NAD+ + H2O <=> Indole-3-acetate + NADH + H+ (R02678, EC 1.2.1.3). Catalysed by aldehyde dehydrogenase (NAD+): H3143_03380.
  Nicotinate D-ribonucleoside <=> Nicotinate. Nicotinate D-ribonucleoside + Orthophosphate <=> Nicotinate + alpha-D-Ribose 1-phosphate + H+ (R02295, EC 2.4.2.1). Catalysed by purine-nucleoside phosphorylase: deoD.
  NAD+ <=> NADP+. ATP + NAD+ <=> ADP + NADP+ (R00104, EC 2.7.1.23). Catalysed by NAD+ kinase: H3143_02725.
  dGDP <=> dGTP. dGTP + Pyruvate <=> dGDP + Phosphoenolpyruvate (R01858, EC 2.7.1.40). Catalysed by pyruvate kinase: pyk.
  dGDP <=> dGMP. ATP + dGMP <=> ADP + dGDP (R02090, EC 2.7.4.8). Catalysed by guanylate kinase: gmk.
  dCDP <=> dCMP. ATP + dCMP <=> ADP + dCDP (R01665, EC 2.7.4.25). Catalysed by CMP/dCMP kinase: cmk.
  L-Citrulline <=> L-Arginine. L-Arginine + H2O <=> L-Citrulline + Ammonia (R00552, EC 3.5.3.6). Catalysed by arginine deiminase: H3143_01575, H3143_02190.
  Thymine <=> Thymidine. Thymidine + Orthophosphate <=> Thymine + 2-Deoxy-D-ribose 1-phosphate (R01570, EC 2.4.2.4). Catalysed by thymidine phosphorylase: H3143_02895.
  Thymidine <=> dTMP. ATP + Thymidine <=> ADP + dTMP (R01567, EC 2.7.1.21). Catalysed by thymidine kinase: H3143_03285.
  Propanoate <=> Propanoyl phosphate. ATP + Propanoate <=> ADP + Propanoyl phosphate (R01353, EC 2.7.2.1). Catalysed by acetate kinase: H3143_02430.
  D-Tagatose 6-phosphate <=> D-Tagatose 1,6-bisphosphate. D-Tagatose 6-phosphate + ATP <=> D-Tagatose 1,6-bisphosphate + ADP (R03236, EC 2.7.1.11). Catalysed by 6-phosphofructokinase 1: H3143_02395.
  D-Tagatose 6-phosphate <=> D-Tagatose 1,6-bisphosphate. CTP + D-Tagatose 6-phosphate <=> CDP + D-Tagatose 1,6-bisphosphate (R03237, EC 2.7.1.11). Catalysed by 6-phosphofructokinase 1: H3143_02395.
  D-Tagatose 6-phosphate <=> D-Tagatose 1,6-bisphosphate. UTP + D-Tagatose 6-phosphate <=> UDP + D-Tagatose 1,6-bisphosphate (R03238, EC 2.7.1.11). Catalysed by 6-phosphofructokinase 1: H3143_02395.
  D-Tagatose 6-phosphate <=> D-Tagatose 1,6-bisphosphate. ITP + D-Tagatose 6-phosphate <=> IDP + D-Tagatose 1,6-bisphosphate (R03239, EC 2.7.1.11). Catalysed by 6-phosphofructokinase 1: H3143_02395.
  4-Aminobutyraldehyde <=> 4-Aminobutanoate. 4-Aminobutyraldehyde + NADP+ + H2O <=> 4-Aminobutanoate + NADPH + H+ (R01986, EC 1.2.1.3). Catalysed by aldehyde dehydrogenase (NAD+): H3143_03380.
  4-Aminobutyraldehyde <=> 4-Aminobutanoate. 4-Aminobutyraldehyde + NAD+ + H2O <=> 4-Aminobutanoate + NADH + H+ (R02549, EC 1.2.1.3). Catalysed by aldehyde dehydrogenase (NAD+): H3143_03380.
  3'-Phosphoadenylyl sulfate <=> Adenylyl sulfate. 3'-Phosphoadenylyl sulfate + H2O <=> Adenylyl sulfate + Orthophosphate (R00508, EC 3.1.3.7). Catalysed by bifunctional oligoribonuclease and PAP phosphatase NrnA: H3143_00180, H3143_02480.
  sn-Glycerol 3-phosphate <=> Glycerone phosphate. sn-Glycerol 3-phosphate + NAD+ <=> Glycerone phosphate + NADH + H+ (R00842, EC 1.1.1.94). Catalysed by glycerol-3-phosphate dehydrogenase (NAD(P)+): H3143_01310.
  sn-Glycerol 3-phosphate <=> Glycerone phosphate. sn-Glycerol 3-phosphate + NADP+ <=> Glycerone phosphate + NADPH + H+ (R00844, EC 1.1.1.94). Catalysed by glycerol-3-phosphate dehydrogenase (NAD(P)+): H3143_01310.
  sn-Glycerol 3-phosphate <=> Glycerol. ATP + Glycerol <=> ADP + sn-Glycerol 3-phosphate (R00847, EC 2.7.1.30). Catalysed by glycerol kinase: glpK (H3143_00065).
  sn-Glycerol 3-phosphate <=> Glycerone phosphate. sn-Glycerol 3-phosphate + FAD <=> Glycerone phosphate + FADH2 (R00848, EC 1.1.5.3). Catalysed by glycerol-3-phosphate dehydrogenase: glpO (H3143_00070).
  sn-Glycerol 3-phosphate <=> 1-Acyl-sn-glycerol 3-phosphate. Acyl phosphate + sn-Glycerol 3-phosphate <=> 1-Acyl-sn-glycerol 3-phosphate + Orthophosphate (R12241, EC 2.3.1.275). Catalysed by acyl phosphate:glycerol-3-phosphate acyltransferase: plsY (H3143_01820).
  CDP-diacylglycerol <=> Phosphatidylglycerophosphate. CDP-diacylglycerol + sn-Glycerol 3-phosphate <=> CMP + Phosphatidylglycerophosphate (R01801, EC 2.7.8.5). Catalysed by CDP-diacylglycerol---glycerol-3-phosphate 3-phosphatidyltransferase: pgsA (H3143_01185).
  D-Glucose 6-phosphate <=> D-Fructose 6-phosphate (R00771, EC 5.3.1.9). Catalysed by glucose-6-phosphate isomerase: H3143_03155.
  Cys-Gly <=> Glycine + L-Cysteine. Cys-Gly + H2O <=> L-Cysteine + Glycine (R00899, EC 3.4.11.1). Catalysed by leucyl aminopeptidase: H3143_02220.
  R-S-Cysteinylglycine <=> S-Substituted L-cysteine. R-S-Cysteinylglycine + H2O <=> S-Substituted L-cysteine + Glycine (R04951, EC 3.4.11.1). Catalysed by leucyl aminopeptidase: H3143_02220.
  L-Asparagine <=> L-Aspartate. ATP + L-Aspartate + Ammonia <=> AMP + Diphosphate + L-Asparagine (R00483, EC 6.3.1.1). Catalysed by aspartate--ammonia ligase: H3143_03050.
  Imidazole-4-acetaldehyde <=> Imidazole-4-acetate. Imidazole-4-acetaldehyde + NAD+ + H2O <=> Imidazole-4-acetate + NADH + H+ (R04065, EC 1.2.1.3). Catalysed by aldehyde dehydrogenase (NAD+): H3143_03380.
  Nicotinamide-beta-riboside <=> Nicotinamide. Nicotinamide-beta-riboside + Orthophosphate <=> Nicotinamide + alpha-D-Ribose 1-phosphate (R02294, EC 2.4.2.1). Catalysed by purine-nucleoside phosphorylase: deoD.
  Nicotinamide D-ribonucleotide <=> NAD+. ATP + Nicotinamide D-ribonucleotide <=> Diphosphate + NAD+ (R00137, EC 2.7.7.18). Catalysed by nicotinate-nucleotide adenylyltransferase: H3143_02015.
  Nicotinamide D-ribonucleotide <=> Nicotinamide. Nicotinamide D-ribonucleotide + Diphosphate <=> Nicotinamide + 5-Phospho-alpha-D-ribose 1-diphosphate (R01271, EC 2.4.2.12). Catalysed by nicotinamide phosphoribosyltransferase: H3143_03055.
  Deoxycytidine <=> Deoxyuridine. Deoxycytidine + H2O <=> Deoxyuridine + Ammonia (R02485, EC 3.5.4.5). Catalysed by cytidine deaminase: cdd.
  Deoxyuridine <=> dUMP. ATP + Deoxyuridine <=> ADP + dUMP (R02099, EC 2.7.1.21). Catalysed by thymidine kinase: H3143_03285.
  Deoxyuridine <=> Uracil. Deoxyuridine + Orthophosphate <=> Uracil + 2-Deoxy-D-ribose 1-phosphate (R02484, EC 2.4.2.4, 2.4.2.1). Catalysed by thymidine phosphorylase: H3143_02895; purine-nucleoside phosphorylase: deoD.
  beta-D-Fructose 6-phosphate <=> alpha-D-Glucose 6-phosphate. alpha-D-Glucose 6-phosphate <=> beta-D-Fructose 6-phosphate (R02740, EC 5.3.1.9). Catalysed by glucose-6-phosphate isomerase: H3143_03155.
  2-Deoxy-D-ribose 5-phosphate <=> D-Glyceraldehyde 3-phosphate. 2-Deoxy-D-ribose 5-phosphate <=> D-Glyceraldehyde 3-phosphate + Acetaldehyde (R01066, EC 4.1.2.4). Catalysed by deoxyribose-phosphate aldolase: deoC (H3143_02900).
  3-Mercaptolactate <=> Mercaptopyruvate. 3-Mercaptolactate + NAD+ <=> Mercaptopyruvate + NADH + H+ (R03104, EC 1.1.1.27). Catalysed by L-lactate dehydrogenase: H3143_00360.
  4-Trimethylammoniobutanal <=> 4-Trimethylammoniobutanoate. 4-Trimethylammoniobutanal + NAD+ + H2O <=> 4-Trimethylammoniobutanoate + NADH + H+ (R03283, EC 1.2.1.3). Catalysed by aldehyde dehydrogenase (NAD+): H3143_03380.
  2',3'-Cyclic AMP <=> 3'-AMP. 2',3'-Cyclic AMP + H2O <=> 3'-AMP (R03537, EC 3.1.4.16). Catalysed by 2',3'-cyclic-nucleotide 2'-phosphodiesterase: H3143_01780.
  2',3'-Cyclic UMP <=> 3'-UMP. 2',3'-Cyclic UMP + H2O <=> 3'-UMP (R03538, EC 3.1.4.16). Catalysed by 2',3'-cyclic-nucleotide 2'-phosphodiesterase: H3143_01780.
  D-Allose 6-phosphate <=> D-Allulose 6-phosphate (R09030, EC 5.3.1.6). Catalysed by ribose 5-phosphate isomerase B: H3143_00665.
  L-Selenocysteine <=> L-Alanine + Hydrogen selenide. L-Selenocysteine + Reduced acceptor <=> Hydrogen selenide + L-Alanine + Acceptor (R03599, EC 4.4.1.16). Catalysed by cysteine desulfurase / selenocysteine lyase: H3143_01290.
  Glutaminyl-tRNA <=> L-Glutamyl-tRNA(Gln). Glutaminyl-tRNA + L-Glutamate + Orthophosphate + ADP <=> L-Glutamyl-tRNA(Gln) + L-Glutamine + ATP + H2O (R03905, EC 6.3.5.7). Catalysed by aspartyl-tRNA(Asn)/glutamyl-tRNA(Gln) amidotransferase subunit A: gatA (H3143_03005); aspartyl-tRNA(Asn)/glutamyl-tRNA(Gln) amidotransferase subunit B: gatB (H3143_03000).
  L-Glutamyl-tRNA(Gln) <=> L-Glutamate. ATP + L-Glutamate + tRNA(Gln) <=> AMP + Diphosphate + L-Glutamyl-tRNA(Gln) (R03651, EC 6.1.1.24). Catalysed by nondiscriminating glutamyl-tRNA synthetase: H3143_03390.
  2',3'-Cyclic CMP <=> 3'-CMP. 2',3'-Cyclic CMP + H2O <=> 3'-CMP (R03929, EC 3.1.4.16). Catalysed by 2',3'-cyclic-nucleotide 2'-phosphodiesterase: H3143_01780.
  5-Hydroxyindoleacetaldehyde <=> 5-Hydroxyindoleacetate. 5-Hydroxyindoleacetaldehyde + NAD+ + H2O <=> 5-Hydroxyindoleacetate + H+ + NADH (R04903, EC 1.2.1.3). Catalysed by aldehyde dehydrogenase (NAD+): H3143_03380.
  L-Selenomethionine <=> Selenomethionyl-tRNA(Met). ATP + L-Selenomethionine + tRNA(Met) <=> AMP + Diphosphate + Selenomethionyl-tRNA(Met) (R04773, EC 6.1.1.10). Catalysed by methionyl-tRNA synthetase: H3143_00730.
  2',3'-Cyclic GMP <=> Guanosine 3'-phosphate. 2',3'-Cyclic GMP + H2O <=> Guanosine 3'-phosphate (R05135, EC 3.1.4.16). Catalysed by 2',3'-cyclic-nucleotide 2'-phosphodiesterase: H3143_01780.
  trans-3-Chloroacrylic acid <=> trans-3-Chloroallyl aldehyde. trans-3-Chloroallyl aldehyde + H2O <=> trans-3-Chloroacrylic acid + 2 H+ (R05237, EC 1.2.1.3). Catalysed by aldehyde dehydrogenase (NAD+): H3143_03380.
  cis-3-Chloroacrylic acid <=> cis-3-Chloroallyl aldehyde. cis-3-Chloroallyl aldehyde + H2O <=> cis-3-Chloroacrylic acid + 2 H+ (R05238, EC 1.2.1.3). Catalysed by aldehyde dehydrogenase (NAD+): H3143_03380.
  Chloroacetic acid <=> Chloroacetaldehyde. Chloroacetaldehyde + NAD+ + H2O <=> Chloroacetic acid + NADH + H+ (R05286, EC 1.2.1.3). Catalysed by aldehyde dehydrogenase (NAD+): H3143_03380.
  (R)-Lipoate <=> Lipoyl-AMP. ATP + (R)-Lipoate <=> Diphosphate + Lipoyl-AMP (R07770, EC 6.3.1.20). Catalysed by lipoate---protein ligase: H3143_02400.
  (R)-Lipoate <=> Enzyme N6-(lipoyl)lysine. ATP + (R)-Lipoate + [Lipoyl-carrier protein]-L-lysine <=> Protein N6-(lipoyl)lysine + AMP + Diphosphate (R11143, EC 6.3.1.20). Catalysed by lipoate---protein ligase: H3143_02400.
  Acyl-[acyl-carrier protein] <=> Acyl phosphate. Acyl-[acyl-carrier protein] + Orthophosphate <=> Acyl phosphate + Acyl-carrier protein (R12240, EC 2.3.1.274). Catalysed by phosphate acyltransferase: plsX (H3143_02455).
  (R)-Lipoate <=> Lipoylprotein. ATP + (R)-Lipoate + Glycine cleavage system H <=> Lipoylprotein + AMP + Diphosphate (R12433, EC 6.3.1.20). Catalysed by lipoate---protein ligase: H3143_02400.
  Dihydrolipoate <=> Dihydrolipoyl-AMP. ATP + Dihydrolipoate <=> Dihydrolipoyl-AMP + Diphosphate (R12434). Catalysed by lipoate---protein ligase: H3143_02400.

## Other genes on the map
  H3143_01380: F0F1 ATP synthase subunit A [K02108]
  H3143_01390: F0F1 ATP synthase subunit B [K02109]
  H3143_01385: F0F1 ATP synthase subunit C [K02110]
  atpA (H3143_01400): F0F1 ATP synthase subunit alpha [K02111; EC 7.1.2.2, 7.2.2.1]
  H3143_03250: ATP F0F1 synthase subunit alpha [K02111; EC 7.1.2.2, 7.2.2.1]
  atpD (H3143_01410): F0F1 ATP synthase subunit beta [K02112; EC 7.1.2.2, 7.2.2.1]
  H3143_03255: F0F1 ATP synthase subunit beta [K02112; EC 7.1.2.2, 7.2.2.1]
  H3143_01395: F0F1 ATP synthase subunit delta [K02113]
  atpG (H3143_01405): ATP synthase F1 subunit gamma [K02115]

## Modules complete in this genome
  Glycolysis, core module involving three-carbon compounds (M00002)
  PRPP biosynthesis, ribose-5P => PRPP (M00005)
  F-type ATPase, prokaryotes and chloroplasts (M00157)
  Phosphate acetyltransferase-acetate kinase pathway, acetyl-CoA => acetate (M00579)
  Pyruvate oxidation, pyruvate => acetyl-CoA (M00307)
